lipid IVA biosynthesis (generic) in an organism or community that the file does not name
Subsystem of GCA_003315195.1 (dienerlab/2026_strain_course), a genome-scale metabolic model of an organism or community that the file does not name. It holds 4 reactions and 4 genes.

reaction | equation | compartment | EC | gene rule | PMID
UDP-2,3-bis(3-hydroxytetradecanoyl)glucosamine:2,3-bis-(3-hydroxytetradecanoyl)-alpha-D-glucosaminyl-1-phosphate 2,3-bis(3-hydroxytetradecanoyl)-glucosaminyltransferase | UDP-2,3-bis(3-hydroxytetradecanoyl)glucosamine + Lipid X <-> UDP + Lipid A disaccharide | cytosol | 2.4.1.182 | QNRV01000022_1_6 | -
ATP:2,3,2',3'-tetrakis(3-hydroxytetradecanoyl)-D-glucosaminyl-beta-D-1,6-glucosaminyl-alpha-phosphate 4-O'-phosphotransferase | ATP + Lipid A disaccharide -> H+ + ADP + Lipid IV(A) | cytosol | 2.7.1.130 | QNRV01000006_1_72 | -
(R)-3-Hydroxytetradecanoly-[acyl-carrier-protein]:UDP-N-acetyl-glucosamine 3-O-(3-hydroxytetradecanoyl)transferase | UDP-N-acetylglucosamine + HMA -> UDP-3-O-(beta-hydroxymyristoyl)-N-acetylglucosamine + ACP | cytosol | 2.3.1.129 | QNRV01000022_1_5 | -
UDP-3-O-[(3R)-3-hydroxymyristoyl]-N-acetylglucosamine amidohydrolase | H2O + UDP-3-O-(beta-hydroxymyristoyl)-N-acetylglucosamine <-> Acetate + UDP-3-O-(beta-hydroxymyristoyl)-D-glucosamine | cytosol | 3.5.1.108 | QNRV01000003_1_90 | -

Genes: QNRV01000003_1_90, QNRV01000022_1_6, QNRV01000006_1_72, QNRV01000022_1_5